A KEGG organism pathway
Organism: Brucella suis bv. 2 Bs143CITA (Prokaryotes > Bacteria > Alphaproteobacteria > Brucella)
Genes are placed on KEGG's reference pathway by orthology. The organism may not use every step.

Interactions and regulation (reference wiring, genes placed by orthology):
Key: -> activation, -| inhibition, => induced expression, =| repressed expression, --- binding, -+- dissociation, ..> indirect effect, -/- lost interaction, ... state change.
BSSP1_I0293 [acrA] group (BSSP1_I0293 [acrA], BSSP1_I0308 [acrA], BSSP1_I0609 [acrA], BSSP1_II0295 [acrA]) --- RND/BSSP1_I0309 [acrB]/BSSP1_II0294 [acrB]
the complex of BSSP1_I0293 [acrA] group + RND/BSSP1_I0309 [acrB]/BSSP1_II0294 [acrB] --- BSSP1_I0758 [tolC]
BSSP1_I0548 [lpxA] -> KDO2-lipid A

Genes:
BSSP1_I0548: Acyl-(acyl-carrier-protein)--UDP-N-acetylglucosamine O-acyltransferase [K00677; EC 2.3.1.129]
BSSP1_I0787: N-acetylmuramoyl-L-alanine amidase [K01448; EC 3.5.1.28]
BSSP1_I0293: putative Co/Zn/Cd efflux system membrane fusion protein [K03585]
BSSP1_I0308: RND efflux system, membrane fusion protein CmeA [K03585]
BSSP1_I0609: putative RND efflux membrane fusion protein [K03585]
BSSP1_II0295: RND efflux system, membrane fusion protein CmeA [K03585]
BSSP1_I1749: Sulfatase [K03760; EC 2.7.8.43]
BSSP1_I1096: HtrA protease/chaperone protein [K04771; EC 3.4.21.107]
BSSP1_I1411: HtrA protease/chaperone protein [K04771; EC 3.4.21.107]
BSSP1_I0758: Type I secretion outer membrane protein, TolC precursor [K12340]
BSSP1_II0540: membrane protein, putative [K14205; EC 2.3.2.3]
RND (BSSP1_I0294): Acriflavin resistance protein [K18138]
BSSP1_I0309: RND efflux system, inner membrane transporter CmeB [K18138]
RND (BSSP1_I0610): Acriflavin resistance protein [K18138]
BSSP1_II0294: RND efflux system, inner membrane transporter CmeB [K18138]

This pathway is Cationic antimicrobial peptide (CAMP) resistance - Brucella suis bv. 2 Bs143CITA.
KEGG pathway bsui01503
Class: Human Diseases > Drug resistance: antimicrobial

Cationic antimicrobial peptides (CAMPs) play an important role in host defense against microbial infection and are key components of the innate immune response. These are found among all classes of life ranging from prokaryotes to humans. In addition to the natural peptides, thousands of synthetic variants have been produced. CAMPs weaken the integrity of the bacterial inner and outer membranes and subsequently kill bacterial cells. On the other hand, bacteria have developed a number of mechanisms against CAMPs. These resistance mechanisms include decreased affinity to CAMPs by substitution of anionic cell surface constituents with cationic molecules; biosynthesis and crosslinking of cell envelope components; external trapping mechanisms that bind or neutralize the CAMPs by direct secretion of proteins, or the release of CAMPs binding molecules from the host cell surface; membrane efflux pumps; and production of peptidases.
